EMBL GEMs Clostridium pasteurianum BC1: Transport, Outer Membrane
Organism: Clostridium pasteurianum BC1
13 reactions and 1 gene.
The model file names no subsystems; reactions are grouped by the subsystem or pathway that their identifiers have in BiGG, VMH, KEGG or MetaCyc, so a group may be only a fragment of its pathway.

1. 3,4DHBZt2 (3_4DHBZt2)
   3,4-Dihydroxybenzoate [extracellular space] <-> 3,4-Dihydroxybenzoate [periplasm]

2. 3-methylbutanoic acid transport via diffusion (extracellular to periplasm) (3MBtex)
   3-Methylbutanoic acid [extracellular space] <-> 3-Methylbutanoic acid [periplasm]
   Genes: WP_015613591.1

3. 4-hydroxybenzaldehyde transport via diffusion (extracellular to periplasm) (4HBALDtex)
   4-Hydroxybenzaldehyde [extracellular space] <-> 4-Hydroxybenzaldehyde [periplasm]
   Genes: WP_015613591.1

4. 4-Hydroxybenzoate transport (extracellular) (4HBZtex)
   4-Hydroxybenzoate [extracellular space] <-> 4-Hydroxybenzoate [periplasm]
   Genes: WP_015613591.1

5. Arsenate transporter (extracellular to periplasm) (ASO4tex)
   Arsenate [extracellular space] <-> Arsenate [periplasm]
   Genes: WP_015613591.1

6. Benzaldehyde transport via diffusion (Extra-organism to periplasm) (BZALtex)
   Benzaldehyde [periplasm] <-> Benzaldehyde [extracellular space]
   Genes: WP_015613591.1

7. Guanine transport via diffusion (extracellular to periplasm) (GUAtex)
   Guanine [extracellular space] <-> Guanine [periplasm]
   Genes: WP_015613591.1

8. 4-hydroxyphenylacetate transport via diffusion (extracellular to periplasm) (HPAtex)
   4-Hydroxyphenylacetate [extracellular space] <-> 4-Hydroxyphenylacetate [periplasm]

9. Isobutyrate transport via diffusion (extracellular to periplasm) (IBTtex)
   Isobutyrate [extracellular space] <-> Isobutyrate [periplasm]
   Genes: WP_015613591.1

10. L-cysteate transport via ABC system  (extracellular to periplasm) (LCYSTtex)
   L-Cysteate [extracellular space] <-> L-Cysteate [periplasm]
   Genes: WP_015613591.1

11. Oxalate:Formate antiporter (extracellular to periplasm) (OXFOtex)
   Oxalate [extracellular space] <-> Oxalate [periplasm]
   Genes: WP_015613591.1

12. Protoheme transport irreversible out via diffusion (periplasm to extracellular) (PHEMEtiex)
   Protoheme [periplasm] -> Protoheme [extracellular space]

13. Toluene  outer membrane porin transport (TOLtex)
   Toluene [extracellular space] <-> Toluene [periplasm]
   Genes: WP_015613591.1